ecModel_batch (SysBioChalmers/EnzymeConstrained_humanModels): Arachidonic acid metabolism (part 7 of 8)
Organism: Homo sapiens
1566 reactions and 108 genes.

1165. (No5) (HMR_1050No5)
   2.0276e-07 prot_O43708 [extracellular] + pmet_HMR_1050 [cytosol] => hepoxilin A3-c [cytosol]
   Genes: GSTZ1

1166. (No6) (HMR_1050No6)
   2.0276e-07 prot_P0CG30 [extracellular] + pmet_HMR_1050 [cytosol] => hepoxilin A3-c [cytosol]
   Genes: GSTT2B

1167. (No7) (HMR_1050No7)
   2.0276e-07 prot_P09488 [extracellular] + pmet_HMR_1050 [cytosol] => hepoxilin A3-c [cytosol]
   Genes: GSTM1

1168. (No8) (HMR_1050No8)
   2.0276e-07 prot_P46439 [extracellular] + pmet_HMR_1050 [cytosol] => hepoxilin A3-c [cytosol]
   Genes: GSTM5

1169. (No9) (HMR_1050No9)
   2.0276e-07 prot_P21266 [extracellular] + pmet_HMR_1050 [cytosol] => hepoxilin A3-c [cytosol]
   Genes: GSTM3

1170. (No10) (HMR_1050No10)
   2.0276e-07 prot_O14880 [extracellular] + pmet_HMR_1050 [cytosol] => hepoxilin A3-c [cytosol]
   Genes: MGST3

1171. (No11) (HMR_1050No11)
   3.7037e-06 prot_O14684 [extracellular] + pmet_HMR_1050 [cytosol] => hepoxilin A3-c [cytosol]
   Genes: PTGES

1172. (No12) (HMR_1050No12)
   2.0276e-07 prot_P78417 [extracellular] + pmet_HMR_1050 [cytosol] => hepoxilin A3-c [cytosol]
   Genes: GSTO1

1173. (No13) (HMR_1050No13)
   2.0276e-07 prot_O60760 [extracellular] + pmet_HMR_1050 [cytosol] => hepoxilin A3-c [cytosol]
   Genes: HPGDS

1174. (No14) (HMR_1050No14)
   2.0276e-07 prot_Q03013 [extracellular] + pmet_HMR_1050 [cytosol] => hepoxilin A3-c [cytosol]
   Genes: GSTM4

1175. (No15) (HMR_1050No15)
   2.0276e-07 prot_O15217 [extracellular] + pmet_HMR_1050 [cytosol] => hepoxilin A3-c [cytosol]
   Genes: GSTA4

1176. (No16) (HMR_1050No16)
   2.0276e-07 prot_Q16772 [extracellular] + pmet_HMR_1050 [cytosol] => hepoxilin A3-c [cytosol]
   Genes: GSTA3

1177. (No17) (HMR_1050No17)
   2.0276e-07 prot_Q7RTV2 [extracellular] + pmet_HMR_1050 [cytosol] => hepoxilin A3-c [cytosol]
   Genes: GSTA5

1178. (No18) (HMR_1050No18)
   2.0276e-07 prot_Q9Y2Q3 [extracellular] + pmet_HMR_1050 [cytosol] => hepoxilin A3-c [cytosol]
   Genes: GSTK1

1179. (No19) (HMR_1050No19)
   2.0276e-07 prot_P28161 [extracellular] + pmet_HMR_1050 [cytosol] => hepoxilin A3-c [cytosol]
   Genes: GSTM2

1180. (No20) (HMR_1050No20)
   2.0276e-07 prot_P08263 [extracellular] + pmet_HMR_1050 [cytosol] => hepoxilin A3-c [cytosol]
   Genes: GSTA1

1181. (No21) (HMR_1050No21)
   2.0276e-07 prot_P09210 [extracellular] + pmet_HMR_1050 [cytosol] => hepoxilin A3-c [cytosol]
   Genes: GSTA2

1182. (No2) (HMR_0988No2)
   1.3275e-08 prot_P30041 [extracellular] + pmet_HMR_0988 [cytosol] => 15(S)-HPETE [cytosol] + 2 GSH [cytosol]
   Genes: PRDX6

1183. (No3) (HMR_0988No3)
   4.1459e-07 prot_Q8TED1 [extracellular] + pmet_HMR_0988 [cytosol] => 15(S)-HPETE [cytosol] + 2 GSH [cytosol]
   Genes: GPX8

1184. (No4) (HMR_0988No4)
   3.0525e-06 prot_P36969 [extracellular] + pmet_HMR_0988 [cytosol] => 15(S)-HPETE [cytosol] + 2 GSH [cytosol]
   Genes: GPX4

1185. (No5) (HMR_0988No5)
   4.1459e-07 prot_P18283 [extracellular] + pmet_HMR_0988 [cytosol] => 15(S)-HPETE [cytosol] + 2 GSH [cytosol]
   Genes: GPX2

1186. (No6) (HMR_0988No6)
   4.1459e-07 prot_P59796 [extracellular] + pmet_HMR_0988 [cytosol] => 15(S)-HPETE [cytosol] + 2 GSH [cytosol]
   Genes: GPX6

1187. (No7) (HMR_0988No7)
   4.1459e-07 prot_P22352 [extracellular] + pmet_HMR_0988 [cytosol] => 15(S)-HPETE [cytosol] + 2 GSH [cytosol]
   Genes: GPX3

1188. (No8) (HMR_0988No8)
   4.1459e-07 prot_O75715 [extracellular] + pmet_HMR_0988 [cytosol] => 15(S)-HPETE [cytosol] + 2 GSH [cytosol]
   Genes: GPX5

1189. (No9) (HMR_0988No9)
   4.1459e-07 prot_P07203 [extracellular] + pmet_HMR_0988 [cytosol] => 15(S)-HPETE [cytosol] + 2 GSH [cytosol]
   Genes: GPX1

1190. (No2) (HMR_0960No2)
   1.3275e-08 prot_P30041 [extracellular] + pmet_HMR_0960 [cytosol] => 5(S)-HETE [cytosol] + GSSG [cytosol] + H2O [cytosol]
   Genes: PRDX6

1191. (No3) (HMR_0960No3)
   1.3607e-06 prot_Q8TED1 [extracellular] + pmet_HMR_0960 [cytosol] => 5(S)-HETE [cytosol] + GSSG [cytosol] + H2O [cytosol]
   Genes: GPX8

1192. (No4) (HMR_0960No4)
   3.0525e-06 prot_P36969 [extracellular] + pmet_HMR_0960 [cytosol] => 5(S)-HETE [cytosol] + GSSG [cytosol] + H2O [cytosol]
   Genes: GPX4

1193. (No5) (HMR_0960No5)
   1.3607e-06 prot_P18283 [extracellular] + pmet_HMR_0960 [cytosol] => 5(S)-HETE [cytosol] + GSSG [cytosol] + H2O [cytosol]
   Genes: GPX2

1194. (No6) (HMR_0960No6)
   1.3607e-06 prot_P59796 [extracellular] + pmet_HMR_0960 [cytosol] => 5(S)-HETE [cytosol] + GSSG [cytosol] + H2O [cytosol]
   Genes: GPX6

1195. (No7) (HMR_0960No7)
   1.3607e-06 prot_P22352 [extracellular] + pmet_HMR_0960 [cytosol] => 5(S)-HETE [cytosol] + GSSG [cytosol] + H2O [cytosol]
   Genes: GPX3

1196. (No8) (HMR_0960No8)
   1.3607e-06 prot_O75715 [extracellular] + pmet_HMR_0960 [cytosol] => 5(S)-HETE [cytosol] + GSSG [cytosol] + H2O [cytosol]
   Genes: GPX5

1197. (No9) (HMR_0960No9)
   1.3607e-06 prot_P07203 [extracellular] + pmet_HMR_0960 [cytosol] => 5(S)-HETE [cytosol] + GSSG [cytosol] + H2O [cytosol]
   Genes: GPX1

1198. (No1) (HMR_0967No1)
   5(S)-HETE [endoplasmic reticulum] + 2 H+ [endoplasmic reticulum] + O2 [endoplasmic reticulum] + 2.1204e-05 prot_P18054 [extracellular] => H2O [endoplasmic reticulum] + leukotriene B4 [endoplasmic reticulum]
   Genes: ALOX12

1199. Leukotriene-B4 20-Monooxygenase (arm) (arm_RE3514R)
   H+ + leukotriene B4 + NADPH + O2 => pmet_RE3514R  (endoplasmic reticulum)
   Genes: CYP4F22 or CYP4F2 or CYP4F3

1200. Leukotriene-B4 20-Monooxygenase (No1) (RE3514RNo1)
   0.00010808 prot_Q6NT55 [extracellular] + pmet_RE3514R [endoplasmic reticulum] => H2O [endoplasmic reticulum] + NADP+ [endoplasmic reticulum] + 5,12,20-TriHETE [endoplasmic reticulum]
   Genes: CYP4F22

1201. Leukotriene-B4 20-Monooxygenase (No2) (RE3514RNo2)
   0.0006065 prot_P78329 [extracellular] + pmet_RE3514R [endoplasmic reticulum] => H2O [endoplasmic reticulum] + NADP+ [endoplasmic reticulum] + 5,12,20-TriHETE [endoplasmic reticulum]
   Genes: CYP4F2

1202. Leukotriene-B4 20-Monooxygenase (No3) (RE3514RNo3)
   9.1075e-06 prot_Q08477 [extracellular] + pmet_RE3514R [endoplasmic reticulum] => H2O [endoplasmic reticulum] + NADP+ [endoplasmic reticulum] + 5,12,20-TriHETE [endoplasmic reticulum]
   Genes: CYP4F3

1203. (arm) (arm_HMR_0983)
   arachidonate + O2 => pmet_HMR_0983  (cytosol)
   Genes: ALOX15 or ALOX15B

1204. (No1) (HMR_0983No1)
   6.0386e-06 prot_P16050 [extracellular] + pmet_HMR_0983 [cytosol] => 15(S)-HPETE [cytosol]
   Genes: ALOX15

1205. (No2) (HMR_0983No2)
   6.0386e-06 prot_O15296 [extracellular] + pmet_HMR_0983 [cytosol] => 15(S)-HPETE [cytosol]
   Genes: ALOX15B

1206. (arm) (arm_HMR_0985)
   arachidonate + O2 => pmet_HMR_0985  (nucleus)
   Genes: ALOX15 or ALOX15B

1207. (No1) (HMR_0985No1)
   6.0386e-06 prot_P16050 [extracellular] + pmet_HMR_0985 [nucleus] => 15(S)-HPETE [nucleus]
   Genes: ALOX15

1208. (No1) (HMR_1016No1)
   15(S)-HPETE [nucleus] + O2 [nucleus] + 0.034722 prot_P09917 [extracellular] => 5,6-epoxytetraene [nucleus] + H2O2 [nucleus]
   Genes: ALOX5

1209. (arm) (arm_HMR_1021)
   5,6-epoxytetraene + H2O => pmet_HMR_1021  (nucleus)
   Genes: EPHX2 or EPHX1

1210. (No1) (HMR_1021No1)
   5.5556e-05 prot_P34913 [extracellular] + pmet_HMR_1021 [nucleus] => lipoxin B4 [nucleus]
   Genes: EPHX2

1211. (reversible) (arm) (arm_HMR_1021_REV)
   lipoxin B4 => pmet_HMR_1021_REV  (nucleus)
   Genes: EPHX2 or EPHX1

1212. (reversible) (No1) (HMR_1021_REVNo1)
   5.5556e-05 prot_P34913 [extracellular] + pmet_HMR_1021_REV [nucleus] => 5,6-epoxytetraene [nucleus] + H2O [nucleus]
   Genes: EPHX2

1213. (arm) (arm_HMR_1026)
   5,6-epoxytetraene + H2O => pmet_HMR_1026  (nucleus)
   Genes: EPHX2 or EPHX1

1214. (No1) (HMR_1026No1)
   5.5556e-05 prot_P34913 [extracellular] + pmet_HMR_1026 [nucleus] => lipoxin A4 [nucleus]
   Genes: EPHX2

1215. (reversible) (arm) (arm_HMR_1026_REV)
   lipoxin A4 => pmet_HMR_1026_REV  (nucleus)
   Genes: EPHX2 or EPHX1

1216. (reversible) (No1) (HMR_1026_REVNo1)
   5.5556e-05 prot_P34913 [extracellular] + pmet_HMR_1026_REV [nucleus] => 5,6-epoxytetraene [nucleus] + H2O [nucleus]
   Genes: EPHX2

1217. (reversible) (No2) (HMR_1026_REVNo2)
   0.00020745 prot_P07099 [extracellular] + pmet_HMR_1026_REV [nucleus] => 5,6-epoxytetraene [nucleus] + H2O [nucleus]
   Genes: EPHX1

1218. (No2) (HMR_1026No2)
   0.00020745 prot_P07099 [extracellular] + pmet_HMR_1026 [nucleus] => lipoxin A4 [nucleus]
   Genes: EPHX1

1219. (reversible) (No2) (HMR_1021_REVNo2)
   0.00020745 prot_P07099 [extracellular] + pmet_HMR_1021_REV [nucleus] => 5,6-epoxytetraene [nucleus] + H2O [nucleus]
   Genes: EPHX1

1220. (No2) (HMR_1021No2)
   0.00020745 prot_P07099 [extracellular] + pmet_HMR_1021 [nucleus] => lipoxin B4 [nucleus]
   Genes: EPHX1

1221. (reversible) (No1) (HMR_1011_REVNo1)
   15(S)-HPETE [nucleus] + 6.0386e-06 prot_P18054 [extracellular] => 14,15-DiHETE [nucleus]
   Genes: ALOX12

1222. (No1) (HMR_1011No1)
   14,15-DiHETE [nucleus] + 6.0386e-06 prot_P18054 [extracellular] => 15(S)-HPETE [nucleus]
   Genes: ALOX12

1223. (No1) (HMR_1014No1)
   14,15-DiHETE [nucleus] + 2 H+ [nucleus] + O2 [nucleus] + 0.034722 prot_P09917 [extracellular] => H2O [nucleus] + lipoxin B4 [nucleus]
   Genes: ALOX5

1224. (No2) (HMR_0985No2)
   6.0386e-06 prot_O15296 [extracellular] + pmet_HMR_0985 [nucleus] => 15(S)-HPETE [nucleus]
   Genes: ALOX15B

1225. (arm) (arm_HMR_0986)
   arachidonate + O2 => pmet_HMR_0986  (endoplasmic reticulum)
   Genes: ALOX15 or ALOX15B

1226. (No1) (HMR_0986No1)
   6.0386e-06 prot_P16050 [extracellular] + pmet_HMR_0986 [endoplasmic reticulum] => 15(S)-HPETE [endoplasmic reticulum]
   Genes: ALOX15

1227. (No1) (HMR_1017No1)
   15(S)-HPETE [endoplasmic reticulum] + O2 [endoplasmic reticulum] + 0.034722 prot_P09917 [extracellular] => 5,6-epoxytetraene [endoplasmic reticulum] + H2O2 [endoplasmic reticulum]
   Genes: ALOX5

1228. (arm) (arm_HMR_1022)
   5,6-epoxytetraene + H2O => pmet_HMR_1022  (endoplasmic reticulum)
   Genes: EPHX2 or EPHX1

1229. (No1) (HMR_1022No1)
   5.5556e-05 prot_P34913 [extracellular] + pmet_HMR_1022 [endoplasmic reticulum] => lipoxin B4 [endoplasmic reticulum]
   Genes: EPHX2

1230. (reversible) (arm) (arm_HMR_1022_REV)
   lipoxin B4 => pmet_HMR_1022_REV  (endoplasmic reticulum)
   Genes: EPHX2 or EPHX1

1231. (reversible) (No1) (HMR_1022_REVNo1)
   5.5556e-05 prot_P34913 [extracellular] + pmet_HMR_1022_REV [endoplasmic reticulum] => 5,6-epoxytetraene [endoplasmic reticulum] + H2O [endoplasmic reticulum]
   Genes: EPHX2

1232. (arm) (arm_HMR_1027)
   5,6-epoxytetraene + H2O => pmet_HMR_1027  (endoplasmic reticulum)
   Genes: EPHX2 or EPHX1

1233. (No1) (HMR_1027No1)
   5.5556e-05 prot_P34913 [extracellular] + pmet_HMR_1027 [endoplasmic reticulum] => lipoxin A4 [endoplasmic reticulum]
   Genes: EPHX2

1234. (reversible) (arm) (arm_HMR_1027_REV)
   lipoxin A4 => pmet_HMR_1027_REV  (endoplasmic reticulum)
   Genes: EPHX2 or EPHX1

1235. (reversible) (No1) (HMR_1027_REVNo1)
   5.5556e-05 prot_P34913 [extracellular] + pmet_HMR_1027_REV [endoplasmic reticulum] => 5,6-epoxytetraene [endoplasmic reticulum] + H2O [endoplasmic reticulum]
   Genes: EPHX2

1236. (reversible) (No2) (HMR_1027_REVNo2)
   0.00020745 prot_P07099 [extracellular] + pmet_HMR_1027_REV [endoplasmic reticulum] => 5,6-epoxytetraene [endoplasmic reticulum] + H2O [endoplasmic reticulum]
   Genes: EPHX1

1237. (No2) (HMR_1027No2)
   0.00020745 prot_P07099 [extracellular] + pmet_HMR_1027 [endoplasmic reticulum] => lipoxin A4 [endoplasmic reticulum]
   Genes: EPHX1

1238. (reversible) (No2) (HMR_1022_REVNo2)
   0.00020745 prot_P07099 [extracellular] + pmet_HMR_1022_REV [endoplasmic reticulum] => 5,6-epoxytetraene [endoplasmic reticulum] + H2O [endoplasmic reticulum]
   Genes: EPHX1

1239. (No2) (HMR_1022No2)
   0.00020745 prot_P07099 [extracellular] + pmet_HMR_1022 [endoplasmic reticulum] => lipoxin B4 [endoplasmic reticulum]
   Genes: EPHX1

1240. (No2) (HMR_0986No2)
   6.0386e-06 prot_O15296 [extracellular] + pmet_HMR_0986 [endoplasmic reticulum] => 15(S)-HPETE [endoplasmic reticulum]
   Genes: ALOX15B

1241. (arm) (arm_HMR_0995)
   arachidonate + H+ + NADPH + O2 => pmet_HMR_0995  (cytosol)
   Genes: PTGS2 or PTGS1

1242. (No1) (HMR_0995No1)
   5.2659e-08 prot_P35354 [extracellular] + pmet_HMR_0995 [cytosol] => 15(R)-HETE [cytosol] + H2O [cytosol] + NADP+ [cytosol]
   Genes: PTGS2

1243. (No1) (HMR_0998No1)
   15(R)-HETE [cytosol] + O2 [cytosol] + 0.034722 prot_P09917 [extracellular] => (5S,6S)-epoxy-(15R)-hydroxy-ETE [cytosol] + H2O [cytosol]
   Genes: ALOX5

1244. (arm) (arm_HMR_1002)
   (5S,6S)-epoxy-(15R)-hydroxy-ETE + H2O => pmet_HMR_1002  (cytosol)
   Genes: EPHX2 or EPHX1

1245. (No1) (HMR_1002No1)
   5.5556e-05 prot_P34913 [extracellular] + pmet_HMR_1002 [cytosol] => 15-epi-lipoxin A4 [cytosol]
   Genes: EPHX2

1246. (reversible) (arm) (arm_HMR_1002_REV)
   15-epi-lipoxin A4 => pmet_HMR_1002_REV  (cytosol)
   Genes: EPHX2 or EPHX1

1247. (reversible) (No1) (HMR_1002_REVNo1)
   5.5556e-05 prot_P34913 [extracellular] + pmet_HMR_1002_REV [cytosol] => (5S,6S)-epoxy-(15R)-hydroxy-ETE [cytosol] + H2O [cytosol]
   Genes: EPHX2

1248. (arm) (arm_HMR_1006)
   (5S,6S)-epoxy-(15R)-hydroxy-ETE + H2O => pmet_HMR_1006  (cytosol)
   Genes: EPHX2 or EPHX1

1249. (No1) (HMR_1006No1)
   5.5556e-05 prot_P34913 [extracellular] + pmet_HMR_1006 [cytosol] => 15-epi-lipoxin B4 [cytosol]
   Genes: EPHX2

1250. (reversible) (arm) (arm_HMR_1006_REV)
   15-epi-lipoxin B4 => pmet_HMR_1006_REV  (cytosol)
   Genes: EPHX2 or EPHX1

1251. (reversible) (No1) (HMR_1006_REVNo1)
   5.5556e-05 prot_P34913 [extracellular] + pmet_HMR_1006_REV [cytosol] => (5S,6S)-epoxy-(15R)-hydroxy-ETE [cytosol] + H2O [cytosol]
   Genes: EPHX2

1252. (reversible) (No2) (HMR_1006_REVNo2)
   0.00020745 prot_P07099 [extracellular] + pmet_HMR_1006_REV [cytosol] => (5S,6S)-epoxy-(15R)-hydroxy-ETE [cytosol] + H2O [cytosol]
   Genes: EPHX1

1253. (No2) (HMR_1006No2)
   0.00020745 prot_P07099 [extracellular] + pmet_HMR_1006 [cytosol] => 15-epi-lipoxin B4 [cytosol]
   Genes: EPHX1

1254. (reversible) (No2) (HMR_1002_REVNo2)
   0.00020745 prot_P07099 [extracellular] + pmet_HMR_1002_REV [cytosol] => (5S,6S)-epoxy-(15R)-hydroxy-ETE [cytosol] + H2O [cytosol]
   Genes: EPHX1

1255. (No2) (HMR_1002No2)
   0.00020745 prot_P07099 [extracellular] + pmet_HMR_1002 [cytosol] => 15-epi-lipoxin A4 [cytosol]
   Genes: EPHX1

1256. (No2) (HMR_0995No2)
   5.2659e-08 prot_P23219 [extracellular] + pmet_HMR_0995 [cytosol] => 15(R)-HETE [cytosol] + H2O [cytosol] + NADP+ [cytosol]
   Genes: PTGS1

1257. (arm) (arm_HMR_0997)
   arachidonate + H+ + NADPH + O2 => pmet_HMR_0997  (endoplasmic reticulum)
   Genes: PTGS2 or PTGS1

1258. (No1) (HMR_0997No1)
   5.2659e-08 prot_P35354 [extracellular] + pmet_HMR_0997 [endoplasmic reticulum] => 15(R)-HETE [endoplasmic reticulum] + H2O [endoplasmic reticulum] + NADP+ [endoplasmic reticulum]
   Genes: PTGS2

1259. (No1) (HMR_1000No1)
   15(R)-HETE [endoplasmic reticulum] + O2 [endoplasmic reticulum] + 0.034722 prot_P09917 [extracellular] => (5S,6S)-epoxy-(15R)-hydroxy-ETE [endoplasmic reticulum] + H2O [endoplasmic reticulum]
   Genes: ALOX5

1260. (arm) (arm_HMR_1004)
   (5S,6S)-epoxy-(15R)-hydroxy-ETE + H2O => pmet_HMR_1004  (endoplasmic reticulum)
   Genes: EPHX2 or EPHX1

1261. (No1) (HMR_1004No1)
   5.5556e-05 prot_P34913 [extracellular] + pmet_HMR_1004 [endoplasmic reticulum] => 15-epi-lipoxin A4 [endoplasmic reticulum]
   Genes: EPHX2

1262. (reversible) (arm) (arm_HMR_1004_REV)
   15-epi-lipoxin A4 => pmet_HMR_1004_REV  (endoplasmic reticulum)
   Genes: EPHX2 or EPHX1

1263. (reversible) (No1) (HMR_1004_REVNo1)
   5.5556e-05 prot_P34913 [extracellular] + pmet_HMR_1004_REV [endoplasmic reticulum] => (5S,6S)-epoxy-(15R)-hydroxy-ETE [endoplasmic reticulum] + H2O [endoplasmic reticulum]
   Genes: EPHX2

1264. (arm) (arm_HMR_1008)
   (5S,6S)-epoxy-(15R)-hydroxy-ETE + H2O => pmet_HMR_1008  (endoplasmic reticulum)
   Genes: EPHX2 or EPHX1

1265. (No1) (HMR_1008No1)
   5.5556e-05 prot_P34913 [extracellular] + pmet_HMR_1008 [endoplasmic reticulum] => 15-epi-lipoxin B4 [endoplasmic reticulum]
   Genes: EPHX2

1266. (reversible) (arm) (arm_HMR_1008_REV)
   15-epi-lipoxin B4 => pmet_HMR_1008_REV  (endoplasmic reticulum)
   Genes: EPHX2 or EPHX1

1267. (reversible) (No1) (HMR_1008_REVNo1)
   5.5556e-05 prot_P34913 [extracellular] + pmet_HMR_1008_REV [endoplasmic reticulum] => (5S,6S)-epoxy-(15R)-hydroxy-ETE [endoplasmic reticulum] + H2O [endoplasmic reticulum]
   Genes: EPHX2

1268. (reversible) (No2) (HMR_1008_REVNo2)
   0.00020745 prot_P07099 [extracellular] + pmet_HMR_1008_REV [endoplasmic reticulum] => (5S,6S)-epoxy-(15R)-hydroxy-ETE [endoplasmic reticulum] + H2O [endoplasmic reticulum]
   Genes: EPHX1

1269. (No2) (HMR_1008No2)
   0.00020745 prot_P07099 [extracellular] + pmet_HMR_1008 [endoplasmic reticulum] => 15-epi-lipoxin B4 [endoplasmic reticulum]
   Genes: EPHX1

1270. (reversible) (No2) (HMR_1004_REVNo2)
   0.00020745 prot_P07099 [extracellular] + pmet_HMR_1004_REV [endoplasmic reticulum] => (5S,6S)-epoxy-(15R)-hydroxy-ETE [endoplasmic reticulum] + H2O [endoplasmic reticulum]
   Genes: EPHX1

1271. (No2) (HMR_1004No2)
   0.00020745 prot_P07099 [extracellular] + pmet_HMR_1004 [endoplasmic reticulum] => 15-epi-lipoxin A4 [endoplasmic reticulum]
   Genes: EPHX1

1272. (No2) (HMR_0997No2)
   5.2659e-08 prot_P23219 [extracellular] + pmet_HMR_0997 [endoplasmic reticulum] => 15(R)-HETE [endoplasmic reticulum] + H2O [endoplasmic reticulum] + NADP+ [endoplasmic reticulum]
   Genes: PTGS1

1273. (No1) (HMR_1029No1)
   arachidonate [cytosol] + O2 [cytosol] + 6.0386e-06 prot_P18054 [extracellular] => 12(S)-HPETE [cytosol]
   Genes: ALOX12

1274. (No1) (HMR_1030No1)
   arachidonate + O2 + 6.0386e-06 prot_P18054 => 12(S)-HPETE  (extracellular)
   Genes: ALOX12

1275. (arm) (arm_HMR_1045)
   12(S)-HPETE => pmet_HMR_1045  (extracellular)
   Genes: GPX7 or PRDX6 or GPX8 or GPX4 or GPX2 or GPX6 or GPX3 or GPX5 or GPX1

1276. (No1) (HMR_1045No1)
   4.1459e-07 prot_Q96SL4 + pmet_HMR_1045 => hepoxilin A3  (extracellular)
   Genes: GPX7

1277. (reversible) (arm) (arm_HMR_1045_REV)
   hepoxilin A3 => pmet_HMR_1045_REV  (extracellular)
   Genes: GPX7 or PRDX6 or GPX8 or GPX4 or GPX2 or GPX6 or GPX3 or GPX5 or GPX1

1278. (reversible) (No1) (HMR_1045_REVNo1)
   4.1459e-07 prot_Q96SL4 + pmet_HMR_1045_REV => 12(S)-HPETE  (extracellular)
   Genes: GPX7

1279. (reversible) (No2) (HMR_1045_REVNo2)
   1.3275e-08 prot_P30041 + pmet_HMR_1045_REV => 12(S)-HPETE  (extracellular)
   Genes: PRDX6

1280. (reversible) (No3) (HMR_1045_REVNo3)
   4.1459e-07 prot_Q8TED1 + pmet_HMR_1045_REV => 12(S)-HPETE  (extracellular)
   Genes: GPX8

1281. (reversible) (No4) (HMR_1045_REVNo4)
   3.0525e-06 prot_P36969 + pmet_HMR_1045_REV => 12(S)-HPETE  (extracellular)
   Genes: GPX4

1282. (reversible) (No5) (HMR_1045_REVNo5)
   4.1459e-07 prot_P18283 + pmet_HMR_1045_REV => 12(S)-HPETE  (extracellular)
   Genes: GPX2

1283. (reversible) (No6) (HMR_1045_REVNo6)
   4.1459e-07 prot_P59796 + pmet_HMR_1045_REV => 12(S)-HPETE  (extracellular)
   Genes: GPX6

1284. (reversible) (No7) (HMR_1045_REVNo7)
   4.1459e-07 prot_P22352 + pmet_HMR_1045_REV => 12(S)-HPETE  (extracellular)
   Genes: GPX3

1285. (reversible) (No8) (HMR_1045_REVNo8)
   4.1459e-07 prot_O75715 + pmet_HMR_1045_REV => 12(S)-HPETE  (extracellular)
   Genes: GPX5

1286. (reversible) (No9) (HMR_1045_REVNo9)
   4.1459e-07 prot_P07203 + pmet_HMR_1045_REV => 12(S)-HPETE  (extracellular)
   Genes: GPX1

1287. (No2) (HMR_1045No2)
   1.3275e-08 prot_P30041 + pmet_HMR_1045 => hepoxilin A3  (extracellular)
   Genes: PRDX6

1288. (No3) (HMR_1045No3)
   4.1459e-07 prot_Q8TED1 + pmet_HMR_1045 => hepoxilin A3  (extracellular)
   Genes: GPX8

1289. (No4) (HMR_1045No4)
   3.0525e-06 prot_P36969 + pmet_HMR_1045 => hepoxilin A3  (extracellular)
   Genes: GPX4

1290. (No5) (HMR_1045No5)
   4.1459e-07 prot_P18283 + pmet_HMR_1045 => hepoxilin A3  (extracellular)
   Genes: GPX2

1291. (No6) (HMR_1045No6)
   4.1459e-07 prot_P59796 + pmet_HMR_1045 => hepoxilin A3  (extracellular)
   Genes: GPX6

1292. (No7) (HMR_1045No7)
   4.1459e-07 prot_P22352 + pmet_HMR_1045 => hepoxilin A3  (extracellular)
   Genes: GPX3

1293. (No8) (HMR_1045No8)
   4.1459e-07 prot_O75715 + pmet_HMR_1045 => hepoxilin A3  (extracellular)
   Genes: GPX5

1294. (No9) (HMR_1045No9)
   4.1459e-07 prot_P07203 + pmet_HMR_1045 => hepoxilin A3  (extracellular)
   Genes: GPX1

1295. (No1) (HMR_1033No1)
   arachidonate [endoplasmic reticulum] + O2 [endoplasmic reticulum] + 6.0386e-06 prot_P18054 [extracellular] => 12(S)-HPETE [endoplasmic reticulum]
   Genes: ALOX12

1296. (No1) (HMR_1039No1)
   12(S)-HPETE [endoplasmic reticulum] + 2 GSH [endoplasmic reticulum] + 6.0386e-06 prot_P18054 [extracellular] => 12(S)-HETE [endoplasmic reticulum] + GSSG [endoplasmic reticulum] + H2O [endoplasmic reticulum]
   Genes: ALOX12

1297. (arm) (arm_HMR_1072)
   12(S)-HETE + H+ + NADPH + O2 => pmet_HMR_1072  (endoplasmic reticulum)
   Genes: CYP4F11 or CYP4F22 or CYP4F2 or CYP4F8 or CYP4F3

1298. (No1) (HMR_1072No1)
   0.0006065 prot_Q9HBI6 [extracellular] + pmet_HMR_1072 [endoplasmic reticulum] => 12,20-diHETE [endoplasmic reticulum] + H2O [endoplasmic reticulum] + NADP+ [endoplasmic reticulum]
   Genes: CYP4F11

1299. (No2) (HMR_1072No2)
   0.00010808 prot_Q6NT55 [extracellular] + pmet_HMR_1072 [endoplasmic reticulum] => 12,20-diHETE [endoplasmic reticulum] + H2O [endoplasmic reticulum] + NADP+ [endoplasmic reticulum]
   Genes: CYP4F22

1300. (No3) (HMR_1072No3)
   0.0006065 prot_P78329 [extracellular] + pmet_HMR_1072 [endoplasmic reticulum] => 12,20-diHETE [endoplasmic reticulum] + H2O [endoplasmic reticulum] + NADP+ [endoplasmic reticulum]
   Genes: CYP4F2

1301. (No4) (HMR_1072No4)
   2.1786e-05 prot_P98187 [extracellular] + pmet_HMR_1072 [endoplasmic reticulum] => 12,20-diHETE [endoplasmic reticulum] + H2O [endoplasmic reticulum] + NADP+ [endoplasmic reticulum]
   Genes: CYP4F8

1302. (No5) (HMR_1072No5)
   9.1075e-06 prot_Q08477 [extracellular] + pmet_HMR_1072 [endoplasmic reticulum] => 12,20-diHETE [endoplasmic reticulum] + H2O [endoplasmic reticulum] + NADP+ [endoplasmic reticulum]
   Genes: CYP4F3

1303. (No1) (HMR_1077No1)
   12(S)-HETE [endoplasmic reticulum] + 2 H+ [endoplasmic reticulum] + O2 [endoplasmic reticulum] + 0.034722 prot_P09917 [extracellular] => H2O [endoplasmic reticulum] + leukotriene B4 [endoplasmic reticulum]
   Genes: ALOX5

1304. (arm) (arm_HMR_1049)
   12(S)-HPETE => pmet_HMR_1049  (endoplasmic reticulum)
   Genes: GPX7 or PRDX6 or GPX8 or GPX4 or GPX2 or GPX6 or GPX3 or GPX5 or GPX1

1305. (No1) (HMR_1049No1)
   4.1459e-07 prot_Q96SL4 [extracellular] + pmet_HMR_1049 [endoplasmic reticulum] => hepoxilin A3 [endoplasmic reticulum]
   Genes: GPX7

1306. (arm) (arm_HMR_1053)
   GSH + hepoxilin A3 => pmet_HMR_1053  (endoplasmic reticulum)
   Genes: MGST1 or GSTO2 or GSTP1 or MGST2 or GSTT2 or GSTZ1 or GSTT2B or GSTM1 or GSTM5 or GSTM3 or MGST3 or PTGES or GSTO1 or HPGDS or GSTM4 or GSTA4 or GSTA3 or GSTA5 or GSTK1 or GSTM2 or GSTA1 or GSTA2

1307. (No1) (HMR_1053No1)
   2.0276e-07 prot_P10620 [extracellular] + pmet_HMR_1053 [endoplasmic reticulum] => hepoxilin A3-c [endoplasmic reticulum]
   Genes: MGST1

1308. (reversible) (arm) (arm_HMR_1053_REV)
   hepoxilin A3-c => pmet_HMR_1053_REV  (endoplasmic reticulum)
   Genes: MGST1 or GSTO2 or GSTP1 or MGST2 or GSTT2 or GSTZ1 or GSTT2B or GSTM1 or GSTM5 or GSTM3 or MGST3 or PTGES or GSTO1 or HPGDS or GSTM4 or GSTA4 or GSTA3 or GSTA5 or GSTK1 or GSTM2 or GSTA1 or GSTA2

1309. (reversible) (No1) (HMR_1053_REVNo1)
   2.8935e-08 prot_P10620 [extracellular] + pmet_HMR_1053_REV [endoplasmic reticulum] => GSH [endoplasmic reticulum] + hepoxilin A3 [endoplasmic reticulum]
   Genes: MGST1

1310. (arm) (arm_HMR_1057)
   H2O + hepoxilin A3 => pmet_HMR_1057  (endoplasmic reticulum)
   Genes: EPHX2 or EPHX1

1311. (No1) (HMR_1057No1)
   5.5556e-05 prot_P34913 [extracellular] + pmet_HMR_1057 [endoplasmic reticulum] => trioxilin A3 [endoplasmic reticulum]
   Genes: EPHX2

1312. (reversible) (arm) (arm_HMR_1057_REV)
   trioxilin A3 => pmet_HMR_1057_REV  (endoplasmic reticulum)
   Genes: EPHX2 or EPHX1

1313. (reversible) (No1) (HMR_1057_REVNo1)
   5.5556e-05 prot_P34913 [extracellular] + pmet_HMR_1057_REV [endoplasmic reticulum] => H2O [endoplasmic reticulum] + hepoxilin A3 [endoplasmic reticulum]
   Genes: EPHX2

1314. (arm) (arm_HMR_1061)
   H+ + hepoxilin A3 + NADPH + O2 => pmet_HMR_1061  (endoplasmic reticulum)
   Genes: CYP4F11 or CYP4F22 or CYP4F2 or CYP4F8 or CYP4F3

1315. (No1) (HMR_1061No1)
   0.0006065 prot_Q9HBI6 [extracellular] + pmet_HMR_1061 [endoplasmic reticulum] => 20-OH-hepoxilin A3 [endoplasmic reticulum] + H2O [endoplasmic reticulum] + NADP+ [endoplasmic reticulum]
   Genes: CYP4F11

1316. (No2) (HMR_1061No2)
   0.00010808 prot_Q6NT55 [extracellular] + pmet_HMR_1061 [endoplasmic reticulum] => 20-OH-hepoxilin A3 [endoplasmic reticulum] + H2O [endoplasmic reticulum] + NADP+ [endoplasmic reticulum]
   Genes: CYP4F22

1317. (No3) (HMR_1061No3)
   0.0006065 prot_P78329 [extracellular] + pmet_HMR_1061 [endoplasmic reticulum] => 20-OH-hepoxilin A3 [endoplasmic reticulum] + H2O [endoplasmic reticulum] + NADP+ [endoplasmic reticulum]
   Genes: CYP4F2

1318. (No4) (HMR_1061No4)
   2.1786e-05 prot_P98187 [extracellular] + pmet_HMR_1061 [endoplasmic reticulum] => 20-OH-hepoxilin A3 [endoplasmic reticulum] + H2O [endoplasmic reticulum] + NADP+ [endoplasmic reticulum]
   Genes: CYP4F8

1319. (No5) (HMR_1061No5)
   9.1075e-06 prot_Q08477 [extracellular] + pmet_HMR_1061 [endoplasmic reticulum] => 20-OH-hepoxilin A3 [endoplasmic reticulum] + H2O [endoplasmic reticulum] + NADP+ [endoplasmic reticulum]
   Genes: CYP4F3

1320. (reversible) (arm) (arm_HMR_1049_REV)
   hepoxilin A3 => pmet_HMR_1049_REV  (endoplasmic reticulum)
   Genes: GPX7 or PRDX6 or GPX8 or GPX4 or GPX2 or GPX6 or GPX3 or GPX5 or GPX1

1321. (reversible) (No1) (HMR_1049_REVNo1)
   4.1459e-07 prot_Q96SL4 [extracellular] + pmet_HMR_1049_REV [endoplasmic reticulum] => 12(S)-HPETE [endoplasmic reticulum]
   Genes: GPX7

1322. (reversible) (No2) (HMR_1049_REVNo2)
   1.3275e-08 prot_P30041 [extracellular] + pmet_HMR_1049_REV [endoplasmic reticulum] => 12(S)-HPETE [endoplasmic reticulum]
   Genes: PRDX6

1323. (reversible) (No3) (HMR_1049_REVNo3)
   4.1459e-07 prot_Q8TED1 [extracellular] + pmet_HMR_1049_REV [endoplasmic reticulum] => 12(S)-HPETE [endoplasmic reticulum]
   Genes: GPX8

1324. (reversible) (No4) (HMR_1049_REVNo4)
   3.0525e-06 prot_P36969 [extracellular] + pmet_HMR_1049_REV [endoplasmic reticulum] => 12(S)-HPETE [endoplasmic reticulum]
   Genes: GPX4

1325. (reversible) (No5) (HMR_1049_REVNo5)
   4.1459e-07 prot_P18283 [extracellular] + pmet_HMR_1049_REV [endoplasmic reticulum] => 12(S)-HPETE [endoplasmic reticulum]
   Genes: GPX2

1326. (reversible) (No6) (HMR_1049_REVNo6)
   4.1459e-07 prot_P59796 [extracellular] + pmet_HMR_1049_REV [endoplasmic reticulum] => 12(S)-HPETE [endoplasmic reticulum]
   Genes: GPX6

1327. (reversible) (No7) (HMR_1049_REVNo7)
   4.1459e-07 prot_P22352 [extracellular] + pmet_HMR_1049_REV [endoplasmic reticulum] => 12(S)-HPETE [endoplasmic reticulum]
   Genes: GPX3

1328. (reversible) (No8) (HMR_1049_REVNo8)
   4.1459e-07 prot_O75715 [extracellular] + pmet_HMR_1049_REV [endoplasmic reticulum] => 12(S)-HPETE [endoplasmic reticulum]
   Genes: GPX5

1329. (reversible) (No9) (HMR_1049_REVNo9)
   4.1459e-07 prot_P07203 [extracellular] + pmet_HMR_1049_REV [endoplasmic reticulum] => 12(S)-HPETE [endoplasmic reticulum]
   Genes: GPX1

1330. (reversible) (No2) (HMR_1057_REVNo2)
   0.00020745 prot_P07099 [extracellular] + pmet_HMR_1057_REV [endoplasmic reticulum] => H2O [endoplasmic reticulum] + hepoxilin A3 [endoplasmic reticulum]
   Genes: EPHX1

1331. (No2) (HMR_1057No2)
   0.00020745 prot_P07099 [extracellular] + pmet_HMR_1057 [endoplasmic reticulum] => trioxilin A3 [endoplasmic reticulum]
   Genes: EPHX1

1332. (reversible) (No2) (HMR_1053_REVNo2)
   2.8935e-08 prot_Q9H4Y5 [extracellular] + pmet_HMR_1053_REV [endoplasmic reticulum] => GSH [endoplasmic reticulum] + hepoxilin A3 [endoplasmic reticulum]
   Genes: GSTO2

1333. (reversible) (No3) (HMR_1053_REVNo3)
   2.8935e-08 prot_P09211 [extracellular] + pmet_HMR_1053_REV [endoplasmic reticulum] => GSH [endoplasmic reticulum] + hepoxilin A3 [endoplasmic reticulum]
   Genes: GSTP1

1334. (reversible) (No4) (HMR_1053_REVNo4)
   2.8935e-08 prot_Q99735 [extracellular] + pmet_HMR_1053_REV [endoplasmic reticulum] => GSH [endoplasmic reticulum] + hepoxilin A3 [endoplasmic reticulum]
   Genes: MGST2

1335. (reversible) (No5) (HMR_1053_REVNo5)
   2.8935e-08 prot_O43708 [extracellular] + pmet_HMR_1053_REV [endoplasmic reticulum] => GSH [endoplasmic reticulum] + hepoxilin A3 [endoplasmic reticulum]
   Genes: GSTZ1

1336. (reversible) (No6) (HMR_1053_REVNo6)
   2.8935e-08 prot_P0CG30 [extracellular] + pmet_HMR_1053_REV [endoplasmic reticulum] => GSH [endoplasmic reticulum] + hepoxilin A3 [endoplasmic reticulum]
   Genes: GSTT2B

1337. (reversible) (No7) (HMR_1053_REVNo7)
   2.8935e-08 prot_P09488 [extracellular] + pmet_HMR_1053_REV [endoplasmic reticulum] => GSH [endoplasmic reticulum] + hepoxilin A3 [endoplasmic reticulum]
   Genes: GSTM1

1338. (reversible) (No8) (HMR_1053_REVNo8)
   2.8935e-08 prot_P46439 [extracellular] + pmet_HMR_1053_REV [endoplasmic reticulum] => GSH [endoplasmic reticulum] + hepoxilin A3 [endoplasmic reticulum]
   Genes: GSTM5

1339. (reversible) (No9) (HMR_1053_REVNo9)
   2.8935e-08 prot_P21266 [extracellular] + pmet_HMR_1053_REV [endoplasmic reticulum] => GSH [endoplasmic reticulum] + hepoxilin A3 [endoplasmic reticulum]
   Genes: GSTM3

1340. (reversible) (No10) (HMR_1053_REVNo10)
   2.8935e-08 prot_O14880 [extracellular] + pmet_HMR_1053_REV [endoplasmic reticulum] => GSH [endoplasmic reticulum] + hepoxilin A3 [endoplasmic reticulum]
   Genes: MGST3

1341. (reversible) (No11) (HMR_1053_REVNo11)
   3.7037e-06 prot_O14684 [extracellular] + pmet_HMR_1053_REV [endoplasmic reticulum] => GSH [endoplasmic reticulum] + hepoxilin A3 [endoplasmic reticulum]
   Genes: PTGES

1342. (reversible) (No12) (HMR_1053_REVNo12)
   2.8935e-08 prot_P78417 [extracellular] + pmet_HMR_1053_REV [endoplasmic reticulum] => GSH [endoplasmic reticulum] + hepoxilin A3 [endoplasmic reticulum]
   Genes: GSTO1

1343. (reversible) (No13) (HMR_1053_REVNo13)
   2.8935e-08 prot_O60760 [extracellular] + pmet_HMR_1053_REV [endoplasmic reticulum] => GSH [endoplasmic reticulum] + hepoxilin A3 [endoplasmic reticulum]
   Genes: HPGDS

1344. (reversible) (No14) (HMR_1053_REVNo14)
   2.8935e-08 prot_Q03013 [extracellular] + pmet_HMR_1053_REV [endoplasmic reticulum] => GSH [endoplasmic reticulum] + hepoxilin A3 [endoplasmic reticulum]
   Genes: GSTM4

1345. (reversible) (No15) (HMR_1053_REVNo15)
   2.8935e-08 prot_O15217 [extracellular] + pmet_HMR_1053_REV [endoplasmic reticulum] => GSH [endoplasmic reticulum] + hepoxilin A3 [endoplasmic reticulum]
   Genes: GSTA4

1346. (reversible) (No16) (HMR_1053_REVNo16)
   2.8935e-08 prot_Q16772 [extracellular] + pmet_HMR_1053_REV [endoplasmic reticulum] => GSH [endoplasmic reticulum] + hepoxilin A3 [endoplasmic reticulum]
   Genes: GSTA3

1347. (reversible) (No17) (HMR_1053_REVNo17)
   2.8935e-08 prot_Q7RTV2 [extracellular] + pmet_HMR_1053_REV [endoplasmic reticulum] => GSH [endoplasmic reticulum] + hepoxilin A3 [endoplasmic reticulum]
   Genes: GSTA5

1348. (reversible) (No18) (HMR_1053_REVNo18)
   2.8935e-08 prot_Q9Y2Q3 [extracellular] + pmet_HMR_1053_REV [endoplasmic reticulum] => GSH [endoplasmic reticulum] + hepoxilin A3 [endoplasmic reticulum]
   Genes: GSTK1

1349. (reversible) (No19) (HMR_1053_REVNo19)
   2.8935e-08 prot_P28161 [extracellular] + pmet_HMR_1053_REV [endoplasmic reticulum] => GSH [endoplasmic reticulum] + hepoxilin A3 [endoplasmic reticulum]
   Genes: GSTM2

1350. (reversible) (No20) (HMR_1053_REVNo20)
   2.8935e-08 prot_P08263 [extracellular] + pmet_HMR_1053_REV [endoplasmic reticulum] => GSH [endoplasmic reticulum] + hepoxilin A3 [endoplasmic reticulum]
   Genes: GSTA1

1351. (reversible) (No21) (HMR_1053_REVNo21)
   2.8935e-08 prot_P09210 [extracellular] + pmet_HMR_1053_REV [endoplasmic reticulum] => GSH [endoplasmic reticulum] + hepoxilin A3 [endoplasmic reticulum]
   Genes: GSTA2

1352. (No2) (HMR_1053No2)
   2.0276e-07 prot_Q9H4Y5 [extracellular] + pmet_HMR_1053 [endoplasmic reticulum] => hepoxilin A3-c [endoplasmic reticulum]
   Genes: GSTO2

1353. (No3) (HMR_1053No3)
   2.0276e-07 prot_P09211 [extracellular] + pmet_HMR_1053 [endoplasmic reticulum] => hepoxilin A3-c [endoplasmic reticulum]
   Genes: GSTP1

1354. (No4) (HMR_1053No4)
   2.0276e-07 prot_Q99735 [extracellular] + pmet_HMR_1053 [endoplasmic reticulum] => hepoxilin A3-c [endoplasmic reticulum]
   Genes: MGST2

1355. (No5) (HMR_1053No5)
   2.0276e-07 prot_O43708 [extracellular] + pmet_HMR_1053 [endoplasmic reticulum] => hepoxilin A3-c [endoplasmic reticulum]
   Genes: GSTZ1

1356. (No6) (HMR_1053No6)
   2.0276e-07 prot_P0CG30 [extracellular] + pmet_HMR_1053 [endoplasmic reticulum] => hepoxilin A3-c [endoplasmic reticulum]
   Genes: GSTT2B

1357. (No7) (HMR_1053No7)
   2.0276e-07 prot_P09488 [extracellular] + pmet_HMR_1053 [endoplasmic reticulum] => hepoxilin A3-c [endoplasmic reticulum]
   Genes: GSTM1

1358. (No8) (HMR_1053No8)
   2.0276e-07 prot_P46439 [extracellular] + pmet_HMR_1053 [endoplasmic reticulum] => hepoxilin A3-c [endoplasmic reticulum]
   Genes: GSTM5

1359. (No9) (HMR_1053No9)
   2.0276e-07 prot_P21266 [extracellular] + pmet_HMR_1053 [endoplasmic reticulum] => hepoxilin A3-c [endoplasmic reticulum]
   Genes: GSTM3

1360. (No10) (HMR_1053No10)
   2.0276e-07 prot_O14880 [extracellular] + pmet_HMR_1053 [endoplasmic reticulum] => hepoxilin A3-c [endoplasmic reticulum]
   Genes: MGST3

1361. (No11) (HMR_1053No11)
   3.7037e-06 prot_O14684 [extracellular] + pmet_HMR_1053 [endoplasmic reticulum] => hepoxilin A3-c [endoplasmic reticulum]
   Genes: PTGES

1362. (No12) (HMR_1053No12)
   2.0276e-07 prot_P78417 [extracellular] + pmet_HMR_1053 [endoplasmic reticulum] => hepoxilin A3-c [endoplasmic reticulum]
   Genes: GSTO1

1363. (No13) (HMR_1053No13)
   2.0276e-07 prot_O60760 [extracellular] + pmet_HMR_1053 [endoplasmic reticulum] => hepoxilin A3-c [endoplasmic reticulum]
   Genes: HPGDS

1364. (No14) (HMR_1053No14)
   2.0276e-07 prot_Q03013 [extracellular] + pmet_HMR_1053 [endoplasmic reticulum] => hepoxilin A3-c [endoplasmic reticulum]
   Genes: GSTM4

1365. (No15) (HMR_1053No15)
   2.0276e-07 prot_O15217 [extracellular] + pmet_HMR_1053 [endoplasmic reticulum] => hepoxilin A3-c [endoplasmic reticulum]
   Genes: GSTA4

1366. (No16) (HMR_1053No16)
   2.0276e-07 prot_Q16772 [extracellular] + pmet_HMR_1053 [endoplasmic reticulum] => hepoxilin A3-c [endoplasmic reticulum]
   Genes: GSTA3

1367. (No17) (HMR_1053No17)
   2.0276e-07 prot_Q7RTV2 [extracellular] + pmet_HMR_1053 [endoplasmic reticulum] => hepoxilin A3-c [endoplasmic reticulum]
   Genes: GSTA5

1368. (No18) (HMR_1053No18)
   2.0276e-07 prot_Q9Y2Q3 [extracellular] + pmet_HMR_1053 [endoplasmic reticulum] => hepoxilin A3-c [endoplasmic reticulum]
   Genes: GSTK1

1369. (No19) (HMR_1053No19)
   2.0276e-07 prot_P28161 [extracellular] + pmet_HMR_1053 [endoplasmic reticulum] => hepoxilin A3-c [endoplasmic reticulum]
   Genes: GSTM2

1370. (No20) (HMR_1053No20)
   2.0276e-07 prot_P08263 [extracellular] + pmet_HMR_1053 [endoplasmic reticulum] => hepoxilin A3-c [endoplasmic reticulum]
   Genes: GSTA1

1371. (No21) (HMR_1053No21)
   2.0276e-07 prot_P09210 [extracellular] + pmet_HMR_1053 [endoplasmic reticulum] => hepoxilin A3-c [endoplasmic reticulum]
   Genes: GSTA2

1372. (No2) (HMR_1049No2)
   1.3275e-08 prot_P30041 [extracellular] + pmet_HMR_1049 [endoplasmic reticulum] => hepoxilin A3 [endoplasmic reticulum]
   Genes: PRDX6

1373. (No3) (HMR_1049No3)
   4.1459e-07 prot_Q8TED1 [extracellular] + pmet_HMR_1049 [endoplasmic reticulum] => hepoxilin A3 [endoplasmic reticulum]
   Genes: GPX8